Glycolysis / Gluconeogenesis in an organism or community that the file does not name
Subsystem of GCF_009876415.1 (pascalaldo/bigg_models_data), a genome-scale metabolic model of an organism or community that the file does not name. It holds 25 reactions and 39 genes.
The model file names no subsystems; reactions are grouped by the subsystem or pathway that their identifiers have in BiGG, VMH, KEGG or MetaCyc, so a group may be only a fragment of its pathway.

1. 6-phospho-beta-glucosidase, EC 3.2.1.86
   H2O + Salicin 6-phosphate <=> 2-(Hydroxymethyl)phenol + D-Glucose 6-phosphate  (cytosol)
   Genes: CLOINNGCF_009876415_13490
   MetaNetX MNXR95104

2. Glucose-6-phosphate phosphatase, EC 3.1.3.58, 3.1.3.9
   D-Glucose 6-phosphate + H2O => D-Glucose + Phosphate  (cytosol)
   Genes: CLOINNGCF_009876415_00140 or CLOINNGCF_009876415_12015 or CLOINNGCF_009876415_15145 or CLOINNGCF_009876415_19680
   Rhea 16689, 16690; KEGG R00303; MetaNetX MNXR99912

3. Aldose 1-epimerase (glucose)
   D-Glucose (glc__bD_c) <=> D-Glucose (glc__D_c)  (cytosol)
   Genes: CLOINNGCF_009876415_11585
   MetaNetX MNXR138465

4. GalMr_2
   Alpha D-glucose <=> D-Glucose  (cytosol)
   Genes: CLOINNGCF_009876415_03225

5. Hexokinase (D-glucose:ATP), EC 2.7.1.1, 2.7.1.2
   ATP + D-Glucose => ADP + D-Glucose 6-phosphate + H+  (cytosol)
   Genes: CLOINNGCF_009876415_11935 or CLOINNGCF_009876415_15210
   Rhea 17825, 17826; KEGG R00299; MetaNetX MNXR100612

6. Glucose-6-phosphate isomerase, EC 5.3.1.9
   D-Glucose 6-phosphate <=> D-Fructose 6-phosphate  (cytosol)
   Genes: CLOINNGCF_009876415_12255 or CLOINNGCF_009876415_13940
   MetaNetX MNXR102535

7. Glucose 6 phosphate isomerase, EC 5.3.1.9
   Beta D glucose 6 phosphate <=> D-Fructose 6-phosphate  (cytosol)
   Genes: CLOINNGCF_009876415_12255
   KEGG R03321; MetaNetX MNXR99910

8. Phosphofructokinase, EC 2.7.1.11
   ATP + D-Fructose 6-phosphate => ADP + D-Fructose 1,6-bisphosphate + H+  (cytosol)
   Genes: CLOINNGCF_009876415_07980 or CLOINNGCF_009876415_15275
   Rhea 16109, 16110; MetaNetX MNXR102507

9. Fructose-bisphosphate aldolase, EC 4.1.2.13
   D-Fructose 1,6-bisphosphate <=> Dihydroxyacetone phosphate + Glyceraldehyde 3-phosphate  (cytosol)
   Genes: CLOINNGCF_009876415_00635 or CLOINNGCF_009876415_00795 or CLOINNGCF_009876415_04275 or CLOINNGCF_009876415_06690 or CLOINNGCF_009876415_13360 or CLOINNGCF_009876415_15325 or CLOINNGCF_009876415_15490 or CLOINNGCF_009876415_21285
   Rhea 14729, 14730; KEGG R01068; MetaNetX MNXR99459

10. Triose-phosphate isomerase, EC 5.3.1.1
   Dihydroxyacetone phosphate <=> Glyceraldehyde 3-phosphate  (cytosol)
   Genes: CLOINNGCF_009876415_01000 or CLOINNGCF_009876415_01005
   Rhea 18585, 18586; KEGG R01015; MetaNetX MNXR104918

11. Glyceraldehyde-3-phosphate dehydrogenase, EC 1.2.1.12, 1.2.1.59
   Glyceraldehyde 3-phosphate + Nicotinamide adenine dinucleotide + Phosphate <=> 3-Phospho-D-glyceroyl phosphate + H+ + Nicotinamide adenine dinucleotide - reduced  (cytosol)
   Genes: CLOINNGCF_009876415_03895
   Rhea 10300, 10301; KEGG R01061; MetaNetX MNXR100040

12. Glyceraldehyde-3-phosphate dehydrogenase (NAD(P)+) (phosphorylating), EC 1.2.1.13, 1.2.1.59
   3-Phospho-D-glyceroyl phosphate + H+ + Nicotinamide adenine dinucleotide phosphate - reduced => Glyceraldehyde 3-phosphate + Nicotinamide adenine dinucleotide phosphate + Phosphate  (cytosol)
   Genes: CLOINNGCF_009876415_03895
   Rhea 10296, 10297; KEGG R01063; MetaNetX MNXR100041

13. Phosphoglycerate kinase, EC 2.7.2.3
   3-Phospho-D-glycerate + ATP <=> 3-Phospho-D-glyceroyl phosphate + ADP  (cytosol)
   Genes: CLOINNGCF_009876415_01005
   Rhea 14801, 14802; KEGG R01512; MetaNetX MNXR102538

14. Fructose-bisphosphatase, EC 3.1.3.11
   D-Fructose 1,6-bisphosphate + H2O => D-Fructose 6-phosphate + Phosphate  (cytosol)
   Genes: CLOINNGCF_009876415_03250
   Rhea 11064, 11065; MetaNetX MNXR99465

15. Glucose-6-phosphateisomerase,glycosome
   Alpha-D-glucose 6 phosphate <=> D-Fructose 6-phosphate  (cytosol)
   Genes: CLOINNGCF_009876415_12255

16. Enolase, EC 4.2.1.11
   D-Glycerate 2-phosphate <=> H2O + Phosphoenolpyruvate  (cytosol)
   Genes: CLOINNGCF_009876415_03835
   Rhea 10164, 10165; KEGG R00658; MetaNetX MNXR97932

17. Pyruvate kinase, EC 2.7.1.40
   ADP + H+ + Phosphoenolpyruvate => ATP + Pyruvate  (cytosol)
   Genes: CLOINNGCF_009876415_08955 or CLOINNGCF_009876415_15270
   Rhea 18157, 18158; KEGG R00200; MetaNetX MNXR103371

18. L-lactate dehydrogenase, EC 1.1.1.27
   L-Lactate + Nicotinamide adenine dinucleotide <=> H+ + Nicotinamide adenine dinucleotide - reduced + Pyruvate  (cytosol)
   Genes: CLOINNGCF_009876415_17855
   Rhea 23444, 23445; KEGG R00703; MetaNetX MNXR101040

19. Pyruvate-ferredoxin oxidoreductase, EC 1.2.7.1, 1.2.7.11
   Coenzyme A + 2 Oxidized ferredoxin + Pyruvate => Acetyl-CoA + CO2 + 2 Reduced ferredoxin + H+  (cytosol)
   Genes: CLOINNGCF_009876415_03355
   KEGG R01196; MetaNetX MNXR103066

20. Glucose-1-phosphatase, EC 3.1.3.10
   D-Glucose 1-phosphate + H2O => D-Glucose + Phosphate  (cytosol)
   Genes: CLOINNGCF_009876415_03250 or CLOINNGCF_009876415_17500 or CLOINNGCF_009876415_19680
   Rhea 19933, 19934; KEGG R00304; MetaNetX MNXR99844

21. Glucose-1-phosphate adenylyltransferase, EC 2.7.7.27
   ATP + D-Glucose 1-phosphate + H+ => ADPglucose + Diphosphate  (cytosol)
   Genes: CLOINNGCF_009876415_06560 or CLOINNGCF_009876415_06565 or CLOINNGCF_009876415_20445 or (CLOINNGCF_009876415_06560 and CLOINNGCF_009876415_06565)
   Rhea 12120, 12121; KEGG R00948; MetaNetX MNXR100243

22. Glucokinase/hexokinase (glc-A)
   ATP + Alpha D-glucose => ADP + Alpha-D-glucose 6 phosphate + H+  (cytosol)
   Genes: CLOINNGCF_009876415_11935

23. Phosphoglycerate mutase, EC 5.4.2.1, 5.4.2.11, 5.4.2.12
   D-Glycerate 2-phosphate <=> 3-Phospho-D-glycerate  (cytosol)
   Genes: CLOINNGCF_009876415_03970 or CLOINNGCF_009876415_05435 or CLOINNGCF_009876415_11895 or CLOINNGCF_009876415_15440
   Rhea 15901, 15902; KEGG R01518; MetaNetX MNXR102547

24. 1,4-alpha-glucan branching enzyme (glycogen -> bglycogen), EC 2.4.1.18
   Glycogen C6H10O5 => Branching glycogen  (cytosol)
   Genes: CLOINNGCF_009876415_07465
   MetaNetX MNXR100155

25. Glycogen debranching enzyme (bglycogen -> glycogen), EC 2.4.1.18
   Branching glycogen => Glycogen C6H10O5  (cytosol)
   MetaNetX MNXR100155